AGORA2 Ureaplasma urealyticum serovar 2 str ATCC 27814: Pentose phosphate pathway
Organism: Ureaplasma urealyticum serovar 2 str ATCC 27814
9 reactions and 10 genes.

reaction | equation | compartment | EC | gene rule | PMID
2-Deoxy-D-ribose-5-phosphate acetaldehyde-lyase | 2-deoxy-D-ribose 5-phosphate(2-) <-> Acetaldehyde + Glyceraldehyde 3-phosphate | cytosol | 4.1.2.4 | UUR2_RS03355 | -
Transaldolase | Glyceraldehyde 3-phosphate + Sedoheptulose 7-phosphate <-> D-Erythrose 4-phosphate + D-Fructose 6-phosphate | cytosol | 2.2.1.2 | - | -
Sedoheptulose 1,7-bisphosphate D-glyceraldehyde-3-phosphate-lyase | Sedoheptulose 1,7-bisphosphate <-> Dihydroxyacetone phosphate + D-Erythrose 4-phosphate | cytosol | 4.1.2.13 | UUR2_RS03415 | -
Transketolase | D-Erythrose 4-phosphate + D-xylulose 5-phosphate(2-) <-> D-Fructose 6-phosphate + Glyceraldehyde 3-phosphate | cytosol | 2.2.1.1 | 626096.4.651_42.peg | -
Transketolase | alpha-D-Ribose 5-phosphate + D-xylulose 5-phosphate(2-) <-> Glyceraldehyde 3-phosphate + Sedoheptulose 7-phosphate | cytosol | 2.2.1.1 | 626096.4.651_42.peg | -
ATPSedoheptulose 7-phosphate 1-phosphotransferase | ATP + Sedoheptulose 7-phosphate -> ADP + H+ + Sedoheptulose 1,7-bisphosphate | cytosol | 2.7.1.11 | (UUR2_RS00915 or WP_004025669.1) or UUR2_RS00520 | -
Phosphoribosylpyrophosphate Synthetase | ATP + alpha-D-Ribose 5-phosphate <-> AMP + H+ + 5-Phospho-alpha-D-ribose 1-diphosphate | cytosol | 2.7.6.1 | UUR2_RS00950 or WP_004025552.1 | -
Ribose-5-Phosphate Isomerase | alpha-D-Ribose 5-phosphate <-> D-ribulose 5-phosphate(2-) | cytosol | 5.3.1.6 | UUR2_RS00095 | -
Ribulose 5-Phosphate 3-Epimerase | D-ribulose 5-phosphate(2-) <-> D-xylulose 5-phosphate(2-) | cytosol | 5.1.3.1 | UUR2_RS02370 | -